One subsystem of AGORA2 Klebsiella pneumoniae subsp pneumoniae KPNIH4, a genome-scale metabolic model of Klebsiella pneumoniae subsp pneumoniae KPNIH4, version 2.01: 84 reactions and 72 genes.
Reactions are grouped by the subsystem they have in other AGORA2 strains.

- 2,3-cyclic UMP(1-) + H2O → 3-UMP(2-) + H+ in the cytoplasm. 2,3-Cyclic UMP 3-nucleotidohydrolase (EC 3.1.4.16), encoded by WP_002886704.1 or KPNIH4_RS09135.
- 2,3-Cyclic CMP + H2O → 3-cmp + H+ in the cytoplasm. 2,3-Cyclic CMP 3-nucleotidohydrolase (EC 3.1.4.16), encoded by WP_002886704.1 or KPNIH4_RS09135.
- 2,3-Cyclic AMP + H2O → 3-AMP(2-) + H+ in the cytoplasm. 2,3-Cyclic AMP 3-nucleotidohydrolase (EC 3.1.4.16), encoded by WP_002886704.1 or KPNIH4_RS09135.
- 2,3-Cyclic GMP + H2O → 3-GMP + H+ in the cytoplasm. 2,3-Cyclic GMP 3-nucleotidohydrolase (EC 3.1.4.16), encoded by KPNIH4_RS09135 or WP_002886704.1.
- AMP + ATP ⇌ 2 ADP in the cytoplasm. Adenylate Kinase (EC 2.7.4.3), encoded by 1087443.3.615_17.peg.
- AMP + triphosphate(5-) ⇌ ADP + Diphosphate in the cytoplasm. adenylate kinase (Inorganic triphosphate) (EC 2.7.4.3), encoded by KPNIH4_RS24575 or WP_002892184.1 or WP_004151218.1.
- AMP + GTP ⇌ ADP + GDP in the cytoplasm. Adentylate Kinase (GTP) (EC 2.7.4.10, 2.7.4.4), encoded by 1087443.3.615_17.peg.
- ATP → 3,5-cyclic AMP(1-) + Diphosphate in the cytoplasm. Adenylate Cyclase (EC 4.6.1.1), encoded by KPNIH4_RS19485 or KPNIH4_RS06885 or WP_002883383.1 or WP_002883383.1 or KPNIH4_RS19485 or KPNIH4_RS06885.
- 3,5-cyclic AMP(1-) + H2O → AMP + H+ in the cytoplasm. 3, 5-Cyclic-Nucleotide Phosphodiesterase (EC 3.1.4.17, 3.1.4.53), encoded by KPNIH4_RS05605 or KPNIH4_RS19550.
- ADPribose + H2O → AMP + 2 H+ + alpha-D-Ribose 5-phosphate in the cytoplasm. ADPribose Diphosphatase (EC 3.6.1.13), encoded by KPNIH4_RS19540 or WP_002922970.1.
- AMP + H2O → Adenine + alpha-D-Ribose 5-phosphate in the cytoplasm. AMP nucleosidase (EC 3.2.2.4), encoded by KPNIH4_RS17340 or WP_004148975.1.
- Adenine + H2O + H+ → Hypoxanthine + Ammonium in the cytoplasm. adenine deaminase (EC 3.5.4.2), encoded by KPNIH4_RS26635 or WP_002912741.1.
- Adenosine + phosphate ⇌ Adenine + alpha-D-Ribose 1-phosphate in the cytoplasm. Purine-Nucleoside Phosphorylase (Adenosine) (EC 2.4.2.1), encoded by KPNIH4_RS18180 or WP_002887789.1.
- phosphate + xanthosine ⇌ alpha-D-Ribose 1-phosphate + Xanthine in the cytoplasm. Purine-Nucleoside Phosphorylase (Xanthosine) (EC 2.4.2.-, 2.4.2.1), encoded by KPNIH4_RS18180 or WP_002887789.1.
- P(1),P(4)-bis(5-adenosyl) tetraphosphate(4-) + H2O → 2 ADP + 2 H+ in the cytoplasm. Ap4A hydrolase (EC 3.6.1.41), encoded by KPNIH4_RS18490.
- H2O + adenosine 3,5-bismonophosphate(4-) → AMP + phosphate in the cytoplasm. 3, 5-Bisphosphate Nucleotidase (EC 3.1.3.7, 3.1.3.97), encoded by KPNIH4_RS09140.
- 3,5-Cyclic nucleotide + H2O ⇌ Nucleoside 5-phosphate in the cytoplasm. 3,5-Cyclic-nucleotide 5-nucleotidohydrolase, encoded by KPNIH4_RS05605 or KPNIH4_RS19550.
- ATP + Cytidine → ADP + CMP + H+ in the cytoplasm. ATPcytidine 5-Phosphotransferase (EC 2.7.1.213, 2.7.1.48), encoded by KPNIH4_RS26460 or WP_002912442.1 or WP_004151082.1 or KPNIH4_RS26345.
- Cytidine + GTP → CMP + GDP + H+ in the cytoplasm. cytidine kinase (GTP) (EC 2.7.1.213, 2.7.1.48), encoded by KPNIH4_RS26460 or WP_002912442.1 or WP_004151082.1 or KPNIH4_RS26345.
- ATP + CMP ⇌ ADP + CDP in the cytoplasm. Cytidylate Kinase (CMP) (EC 2.7.4.14, 2.7.4.25), encoded by KPNIH4_RS16310 or WP_002898160.1.
- AMP + CTP ⇌ ADP + CDP in the cytoplasm. adenylate kinase (CTP), encoded by 1087443.3.615_17.peg.
- ATP + CDP ⇌ ADP + CTP in the cytoplasm. Nucleoside-Diphosphate Kinase (ATP:CDP) (EC 2.7.4.6), encoded by KPNIH4_RS09955 or WP_004144312.1.
- CTP + H2O + H+ → Ammonium + UTP in the cytoplasm. dCTP deaminase (EC 3.5.4.13), encoded by KPNIH4_RS26455 or WP_004151145.1.
- ATP + Ammonium + UTP → ADP + CTP + 2 H+ + phosphate in the cytoplasm. CTP Synthase (NH3) (EC 6.3.4.2), encoded by KPNIH4_RS13905 or KPNIH4_RS26185 or WP_004144895.1 or KPNIH4_RS13345.
- CTP + Reduced thioredoxin → dCTP + H2O + Oxidized thioredoxin in the cytoplasm. ribonucleoside-triphosphate reductase (CTP) (EC 1.17.4.2), encoded by KPNIH4_RS04955.
- AMP + dCTP ⇌ ADP + dCDP in the cytoplasm. adenylate kinase (dCTP), encoded by 1087443.3.615_17.peg.
- ATP + dCMP ⇌ ADP + dCDP in the cytoplasm. Cytidylate Kinase (dCMP) (EC 2.7.4.13, 2.7.4.14, 2.7.4.25), encoded by WP_002898160.1 or KPNIH4_RS16310.
- ATP + dCDP ⇌ ADP + dCTP in the cytoplasm. Nucleoside-Diphosphate Kinase (ATP:dCDP) (EC 2.7.4.6), encoded by KPNIH4_RS09955 or WP_004144312.1.
- dCTP + H2O + H+ → dUTP + Ammonium in the cytoplasm. dCTP deaminase (EC 3.5.4.13), encoded by WP_004151145.1 or KPNIH4_RS26455.
- AMP + dUTP ⇌ ADP + dUDP in the cytoplasm. adenylate kinase (dUTP), encoded by 1087443.3.615_17.peg.
- ATP + dUDP ⇌ ADP + dUTP in the cytoplasm. Nucleoside-Diphosphate Kinase (ATP:dUDP) (EC 2.7.4.6), encoded by KPNIH4_RS09955 or WP_004144312.1.
- ATP + dUMP ⇌ ADP + dUDP in the cytoplasm. ATP:dUMP Phosphotransferase (EC 3.2.1.18), encoded by KPNIH4_RS15055 or KPNIH4_RS07785 or WP_002922664.1.
- Cytidine + UTP → CMP + H+ + UDP in the cytoplasm. UTPcytidine 5-phosphotransferase (EC 2.7.1.48), encoded by KPNIH4_RS26460 or WP_002912442.1 or KPNIH4_RS26345 or WP_004151082.1.
- ATP + UDP ⇌ ADP + UTP in the cytoplasm. Nucleoside-Diphosphate Kinase (ATP:UDP) (EC 2.7.4.6), encoded by 1087443.3.3608_16.peg.
- Reduced thioredoxin + UTP → dUTP + H2O + Oxidized thioredoxin in the cytoplasm. ribonucleoside-triphosphate reductase (UTP) (EC 1.17.4.2), encoded by KPNIH4_RS04955.
- AMP + UTP ⇌ ADP + UDP in the cytoplasm. Uridine triphosphate:AMP phosphotransferase (EC 2.7.4.10), encoded by 1087443.3.615_17.peg.
- CDP + Reduced thioredoxin → dCDP + H2O + Oxidized thioredoxin in the cytoplasm. Ribonucleoside-Diphosphate Reductase (CDP) (EC 1.17.4.1), encoded by KPNIH4_RS27075 or (KPNIH4_RS25605 and KPNIH4_RS25610 and KPNIH4_RS25615) or KPNIH4_RS27070.
- ATP + dGMP ⇌ ADP + dGDP in the cytoplasm. Deoxyguanylate Kinase (dGMP:ATP) (EC 2.7.4.12, 2.7.4.13, 2.7.4.8), encoded by KPNIH4_RS15055 or KPNIH4_RS07785 or WP_002922664.1 or KPNIH4_RS15055 or KPNIH4_RS07785 or WP_002922664.1.
- AMP + dGTP ⇌ ADP + dGDP in the cytoplasm. adenylate kinase (dGTP), encoded by 1087443.3.615_17.peg.
- ATP + dGDP ⇌ ADP + dGTP in the cytoplasm. Nucleoside-Diphosphate Kinase (ATP:dGDP) (EC 2.7.4.6), encoded by KPNIH4_RS09955 or WP_004144312.1.
- ATP + Deoxyuridine → ADP + dUMP + H+ in the cytoplasm. Deoxyuridine Kinase (ATP:Deoxyuridine) (EC 2.7.1.145, 2.7.1.21), encoded by KPNIH4_RS22555 or WP_002910100.1 or WP_002915158.1.
- dUMP + 5,10-Methylenetetrahydrofolate → 7,8-Dihydrofolate + dTMP in the cytoplasm. Thymidylate Synthase (EC 2.1.1.45), encoded by 1087443.3.3558_20.peg.
- ATP + dTMP → ADP + dTDP in the cytoplasm. DTMP Kinase (EC 2.7.4.12, 2.7.4.13, 2.7.4.9), encoded by WP_002900674.1 or KPNIH4_RS13555.
- AMP + dTTP ⇌ ADP + dTDP in the cytoplasm. adenylate kinase (dTTP), encoded by 1087443.3.615_17.peg.
- ATP + dTDP ⇌ ADP + dTTP in the cytoplasm. Nucleoside-Diphosphate Kinase (ATP:dTDP) (EC 2.7.4.6), encoded by KPNIH4_RS09955 or WP_004144312.1.
- Deoxyuridine + phosphate ⇌ 2-Deoxy-D-ribose 1-phosphate + uracil in the cytoplasm. Deoxyuridine Phosphorylase (EC 2.4.2.1, 2.4.2.2, 2.4.2.3, 2.4.2.4), encoded by KPNIH4_RS18180 or WP_002887789.1.
- Guanosine 3-diphosphate 5-triphosphate + H2O → H+ + phosphate + Guanosine 3,5-bis(diphosphate) in the cytoplasm. guanosine-5-triphosphate,3-diphosphate diphosphatase (EC 3.6.1.40), encoded by KPNIH4_RS07015 or WP_002883220.1.
- H2O + Guanosine 3,5-bis(diphosphate) → GDP + Diphosphate in the cytoplasm. guanosine-3,5-bis(diphosphate) 3-diphosphatase (EC 3.1.7.2), encoded by KPNIH4_RS07795 or KPNIH4_RS26195.
- H2O + Inosine → Hypoxanthine + D-ribose in the cytoplasm. Inosine hydrolase (EC 3.2.2.8), encoded by KPNIH4_RS15525 or KPNIH4_RS18380.
- ATP + GDP ⇌ ADP + GTP in the cytoplasm. Nucleoside-Diphosphate Kinase (ATP:GDP) (EC 2.7.4.6), encoded by KPNIH4_RS09955 or WP_004144312.1.
- ATP + dIDP ⇌ ADP + dITP(4-) in the cytoplasm. Nucleoside-Diphosphate Kinase (ATP:DIDP) (EC 2.7.4.6), encoded by WP_004144312.1.
- ATP + Nucleoside phosphate ⇌ ADP + Nucleoside diphosphate in the cytoplasm. ATP:nucleoside-phosphate phosphotransferase, encoded by WP_002922664.1 or KPNIH4_RS07785 or KPNIH4_RS15055.
- dAMP(2-) + H2O → 2-deoxyadenosine + phosphate in the cytoplasm. 5-Nucleotidase (dAMP) (EC 3.1.3.5, 3.1.3.89), encoded by KPNIH4_RS12225 or KPNIH4_RS24605.
- 2-deoxyadenosine + H2O + H+ → Deoxyinosine + Ammonium in the cytoplasm. Deoxyadenosine Deaminase (EC 3.5.4.4), encoded by KPNIH4_RS15770 or WP_004151209.1.
- AMP + H2O → Adenosine + phosphate in the cytoplasm. 5-Nucleotidase (AMP) (EC 3.1.3.5), encoded by KPNIH4_RS12225 or KPNIH4_RS24605.
- Adenosine + ATP → ADP + AMP + H+ in the cytoplasm. Adenosine Kinase (EC 2.7.1.20, 2.7.1.74), encoded by KPNIH4_RS18790 or WP_002888649.1.
- dGMP + H2O → Deoxyguanosine + phosphate in the cytoplasm. 5-Nucleotidase (dGMP) (EC 3.1.3.5, 3.1.3.89), encoded by KPNIH4_RS24605 or KPNIH4_RS12225.
- 3,5-cyclic GMP(1-) + H2O → GMP + H+ in the cytoplasm. 3, 5-Cyclic-Nucleotide Phosphodiesterase (EC 3.1.4.17, 3.1.4.35), encoded by KPNIH4_RS05605 or KPNIH4_RS19550.
- ATP + GMP ⇌ ADP + GDP in the cytoplasm. Guanylate Kinase (GMP:ATP) (EC 2.7.4.8), encoded by WP_002922664.1 or KPNIH4_RS15055 or KPNIH4_RS07785 or WP_002922664.1 or KPNIH4_RS15055 or KPNIH4_RS07785.
- dATP + GMP ⇌ dADP + GDP in the cytoplasm. guanylate kinase (GMPdATP) (EC 2.7.4.8), encoded by WP_002922664.1 or KPNIH4_RS15055 or KPNIH4_RS07785.
- AMP + dATP ⇌ ADP + dADP in the cytoplasm. adenylate kinase (dATP), encoded by 1087443.3.615_17.peg.
- ATP + dADP ⇌ ADP + dATP in the cytoplasm. Nucleoside-Diphosphate Kinase (ATP:dADP) (EC 2.7.4.6), encoded by KPNIH4_RS09955 or WP_004144312.1.
- ATP + dAMP(2-) ⇌ ADP + dADP in the cytoplasm. ATP:AMP Phosphotransferase Ec:2.7.4.11, encoded by WP_004151218.1 or WP_002892184.1 or KPNIH4_RS24575.
- GMP + 2 H+ + NADPH → IMP + NADP+ + Ammonium in the cytoplasm. GMP Reductase (EC 1.7.1.7), encoded by 1087443.3.1787.peg.
- L-aspartate + GTP + IMP → N6-(1,2-Dicarboxyethyl)-AMP + GDP + 2 H+ + phosphate in the cytoplasm. Adenylosuccinate Synthase (EC 6.3.4.4), encoded by 1087443.3.3804.peg.
- H2O + IMP + NAD+ → H+ + NADH + Xanthosine 5-phosphate in the cytoplasm. IMP Dehydrogenase (EC 1.1.1.205), encoded by 1087443.3.3596_19.peg.
- ATP + L-glutamine + H2O + Xanthosine 5-phosphate → AMP + L-glutamate + GMP + 2 H+ + Diphosphate in the cytoplasm. GMP Synthase (EC 6.3.5.2), encoded by 1087443.3.3597_17.peg.
- GMP + H2O → Guanosine + phosphate in the cytoplasm. 5-Nucleotidase (GMP) (EC 3.1.3.5), encoded by KPNIH4_RS24605 or KPNIH4_RS12225.
- Guanosine + H2O → Guanine + D-ribose in the cytoplasm. Guanosine ribohydrolase (EC 3.2.2.1), encoded by KPNIH4_RS15525 or KPNIH4_RS18380.
- ATP + Guanosine → ADP + GMP + H+ in the cytoplasm. guanosine kinase (EC 2.7.1.73), encoded by KPNIH4_RS24585.
- Guanosine + H2O + H+ ⇌ Ammonium + xanthosine in the cytoplasm. Guanosine Aminohydrolase (EC 3.5.4.15), encoded by KPNIH4_RS02000.
- H2O + xanthosine → D-ribose + Xanthine in the cytoplasm. Xanthosine hydrolase (EC 3.2.2.8), encoded by KPNIH4_RS15525 or KPNIH4_RS18380.
- H2O + Xanthosine 5-phosphate → phosphate + xanthosine in the cytoplasm. 5-Nucleotidase (XMP) (EC 3.1.3.5), encoded by KPNIH4_RS12225 or KPNIH4_RS24605.
- ADP + Reduced thioredoxin → dADP + H2O + Oxidized thioredoxin in the cytoplasm. Ribonucleoside-Diphosphate Reductase (ADP) (EC 1.17.4.1), encoded by KPNIH4_RS27075 or (KPNIH4_RS25605 and KPNIH4_RS25610 and KPNIH4_RS25615) or KPNIH4_RS27070.
- GDP + Reduced thioredoxin → dGDP + H2O + Oxidized thioredoxin in the cytoplasm. Ribonucleoside-Diphosphate Reductase (GDP) (EC 1.17.4.1), encoded by KPNIH4_RS27075 or (KPNIH4_RS25610 and KPNIH4_RS25605 and KPNIH4_RS25615) or KPNIH4_RS27070.
- Reduced thioredoxin + UDP → dUDP + H2O + Oxidized thioredoxin in the cytoplasm. Ribonucleoside-Diphosphate Reductase (UDP) (EC 1.17.4.1), encoded by KPNIH4_RS27075 or (KPNIH4_RS25615 and KPNIH4_RS25605 and KPNIH4_RS25610) or KPNIH4_RS27070.
- ATP + Reduced thioredoxin → dATP + H2O + Oxidized thioredoxin in the cytoplasm. ribonucleoside-triphosphate reductase (ATP) (EC 1.17.4.2), encoded by KPNIH4_RS04955.
- GTP + Reduced thioredoxin → dGTP + H2O + Oxidized thioredoxin in the cytoplasm. ribonucleoside-triphosphate reductase (GTP) (EC 1.17.4.2), encoded by KPNIH4_RS04955.
- ATP + H+ + sulfate → 5-adenylyl sulfate(2-) + Diphosphate in the cytoplasm. Sulfate Adenylyltransferase (EC 2.7.7.4), encoded by 1087443.3.308_10.peg or 1087443.3.309_9.peg.
- 5-adenylyl sulfate(2-) + ATP → ADP + H+ + Phosphoadenosine phosphosulfate in the cytoplasm. Adenylyl-Sulfate Kinase (EC 2.7.1.25), encoded by 1087443.3.310.peg.
- ATP + Thymidine → ADP + dTMP + H+ in the cytoplasm. Thymidine Kinase (ATP:Thymidine) (EC 2.7.1.145, 2.7.1.21), encoded by KPNIH4_RS22555 or WP_002910100.1 or WP_002915158.1.
- ATP + UMP ⇌ ADP + UDP in the cytoplasm. UMP Kinase (EC 2.7.4.14, 2.7.4.22, 2.7.4.4), encoded by WP_002892184.1 or KPNIH4_RS24575 or WP_004151218.1 or WP_002922664.1 or KPNIH4_RS07785 or KPNIH4_RS15055.
- Cytidine + ITP(3-) → CMP + H+ + IDP(3-) in the cytoplasm. ITPcytidine 5-phosphotransferase (EC 2.7.4.14), encoded by KPNIH4_RS16310 or WP_002898160.1 or KPNIH4_RS26345 or WP_004151082.1.
- ATP + IDP(3-) ⇌ ADP + ITP(3-) in the cytoplasm. Nucleoside-Diphosphate Kinase (ATP:IDP) (EC 2.7.4.6), encoded by KPNIH4_RS09955 or WP_004144312.1.

Genes: WP_002886704.1, KPNIH4_RS09135, KPNIH4_RS26635, WP_002912741.1, 1087443.3.615_17.peg, KPNIH4_RS24575, WP_002892184.1, WP_004151218.1, KPNIH4_RS19485, KPNIH4_RS06885, WP_002883383.1, KPNIH4_RS18790, WP_002888649.1, KPNIH4_RS19540, WP_002922970.1, 1087443.3.310.peg, 1087443.3.3804.peg, KPNIH4_RS17340, WP_004148975.1, KPNIH4_RS18490, KPNIH4_RS09140, KPNIH4_RS05605, KPNIH4_RS19550, KPNIH4_RS13905, KPNIH4_RS26185, WP_004144895.1, KPNIH4_RS13345, KPNIH4_RS26460, WP_002912442.1, WP_004151082.1, KPNIH4_RS26345, KPNIH4_RS16310, WP_002898160.1, KPNIH4_RS15770, WP_004151209.1, WP_004151145.1, KPNIH4_RS26455, KPNIH4_RS15055, KPNIH4_RS07785, WP_002922664.1, WP_002900674.1, KPNIH4_RS13555, KPNIH4_RS22555, WP_002910100.1, WP_002915158.1, KPNIH4_RS18180, WP_002887789.1, 1087443.3.1787.peg, 1087443.3.3597_17.peg, KPNIH4_RS15525, KPNIH4_RS18380, KPNIH4_RS24585, KPNIH4_RS07015, WP_002883220.1, 1087443.3.3596_19.peg, KPNIH4_RS09955, WP_004144312.1, 1087443.3.3608_16.peg, KPNIH4_RS12225, KPNIH4_RS24605, KPNIH4_RS07795, KPNIH4_RS26195, KPNIH4_RS27075, KPNIH4_RS25605, KPNIH4_RS25610, KPNIH4_RS25615, KPNIH4_RS27070, KPNIH4_RS04955, 1087443.3.308_10.peg, 1087443.3.309_9.peg, 1087443.3.3558_20.peg, KPNIH4_RS02000

Subsystem: Nucleotide interconversion